# Cardiolipin Biosynthesis CL(i-13:0/15:0/18:2(9Z,11Z)/19:0) (SMP0311843)

Organism: Mus musculus
Category: Metabolite Pathway / Metabolic

## Description
Cardiolipin (CL) is an important component of the inner mitochondrial membrane where it constitutes about 20% of the total lipid composition. It is essential for the optimal function of numerous enzymes that are involved in mitochondrial energy metabolism (Wikipedia). Cardiolipin biosynthesis occurs mainly in the mitochondria, but there also exists an alternative synthesis route for CDP-diacylglycerol that takes place in the endoplasmic reticulum. This second route may supplement this pathway. All membrane-localized enzymes are coloured dark green in the image. First, dihydroxyacetone phosphate (or glycerone phosphate) from glycolysis is used by the cytosolic enzyme glycerol-3-phosphate dehydrogenase [NAD(+)] to synthesize sn-glycerol 3-phosphate. Second, the mitochondrial outer membrane enzyme glycerol-3-phosphate acyltransferase esterifies an acyl-group to the sn-1 position of sn-glycerol 3-phosphate to form 1-acyl-sn-glycerol 3-phosphate (lysophosphatidic acid or LPA). Third, the enzyme 1-acyl-sn-glycerol-3-phosphate acyltransferase converts LPA into phosphatidic acid (PA or 1,2-diacyl-sn-glycerol 3-phosphate) by esterifying an acyl-group to the sn-2 position of the glycerol backbone. PA is then transferred to the inner mitochondrial membrane to continue cardiolipin synthesis. Fourth, magnesium-dependent phosphatidate cytidylyltransferase catalyzes the conversion of PA into CDP-diacylglycerol. Fifth, CDP-diacylglycerol--glycerol-3-phosphate 3-phosphatidyltransferase synthesizes phosphatidylglycerophosphate (PGP). Sixth, phosphatidylglycerophosphatase and protein-tyrosine phosphatase dephosphorylates PGP to form phosphatidylglycerol (PG). Last, cardiolipin synthase catalyzes the synthesis of cardiolipin by transferring a phosphatidyl group from a second CDP-diacylglycerol to PG. It requires a divalent metal cation cofactor.

## Reactions among these elements
1. Dihydroxyacetone phosphate + NADH => Glycerol 3-phosphate + NAD; enzyme: Glycerol-3-phosphate dehydrogenase [NAD(+)], cytoplasmic (Gpd1)
2. Isotridecanoyl-CoA + Glycerol 3-phosphate => Coenzyme A + LysoPA(i-13:0/0:0); enzyme: Glycerol-3-phosphate acyltransferase

## Proteins
Glycerol-3-phosphate dehydrogenase [NAD(+)], cytoplasmic (Gpd1, P13707); Glycerol-3-phosphate dehydrogenase [NAD(+)], cytoplasmic (Gpd1, Q5DTS5); 1-Acyl-sn-glycerol-3-phosphate acyltransferase epsilon (Agpat5, Q9D1E8); 1-acyl-sn-glycerol-3-phosphate acyltransferase epsilon (Agpat5, Q8CGN6); Phosphatidate cytidylyltransferase 2 (Cds2, Q99L43); Phosphatidate cytidylyltransferase 2 (Cds2, Q6NSU1); CDP-diacylglycerol--glycerol-3-phosphate 3-phosphatidyltransferase, mitochondrial (Pgs1, Q8BHF7); CDP-diacylglycerol--glycerol-3-phosphate 3-phosphatidyltransferase, mitochondrial (Pgs1, Q8R4R7); Phosphatidylglycerophosphatase and protein-tyrosine phosphatase 1 (Ptpmt1, Q66GT5); Phosphatidylglycerophosphatase and protein-tyrosine phosphatase 1 (Ptpmt1, Q9D622); Glycerol-3-phosphate acyltransferase; Cardiolipin synthase

## Genes in the diagram
Gpam, Crls1

## Metabolites
Coenzyme A; Cytidine monophosphate; Cytidine triphosphate; Dihydroxyacetone phosphate; Glycerol 3-phosphate; Hydrogen Ion; Isotridecanoyl-CoA; LysoPA(i-13:0/0:0); NAD; NADH; Pentadecanoyl-CoA; PG(16:0/16:0); Phosphate; Pyrophosphate; Water

## References
PMID 3027100, PMID 3755721, PMID 3015943, PMID 1721057, PMID 16682971, PMID 16141072